BiGGr 562_58369, a genome-scale metabolic model of Escherichia coli (genome 562.58369): subsystems with one or two reactions
The model file names no subsystems; reactions are grouped by the subsystem or pathway that their identifiers have in BiGG, VMH, KEGG or MetaCyc, so a group may be only a fragment of its pathway.

tRNA Charging
- TRNA (Glu) + ATP(4-) + L-glutamate(1-) => L-Glutamyl-tRNA(Glu) + adenosine 5'-monophosphate(2-) + diphosphate(3-) in the cytosol. Glutamyl-tRNA synthetase, encoded by BOGFCJGL_01465.

Vitamin B6 metabolism
- NADP(3-) + pyridoxine => hydron + NADPH(4-) + pyridoxal in the cytosol. Pyridoxine:NADP+4-oxidoreductase (EC 1.1.1.65), encoded by BOGFCJGL_02546.

Lipopolysaccharide Biosynthesis Recycling
- 1' Phosphoethanolamin lipidIVa [periplasm] => Periplasmic lipid A binding protein [periplasm] + 1' Phosphoethanolamin lipidIVa [extracellular space]. Phosphoethanolamine lipid IVa transport via vector periplasm to extracellular, encoded by BOGFCJGL_02540.